One subsystem of AGORA2 Streptococcus agalactiae GB00965, a genome-scale metabolic model of Streptococcus agalactiae GB00965, version 2.01: 132 reactions and 41 genes.

1. 14-methyl-hexa-decanoyl-ACP[acyl-carrier-protein] transferase, EC 2.3.1.180
   14-methyl-hexa-decanoyl-ACP + CoA <=> acyl carrier protein + fa12coa,Anteiso-C17:0 CoA Anteisoheptadecanoyl-CoA  (cytosol)
   Genes: SAG0373_RS0103040 or fabD [WP_001044779.1]

2. 2-methylbutanoyl-CoA[acyl-carrier-protein] transferase, EC 2.3.1.180
   2-methylbutanoyl-CoA(4-) + acyl carrier protein <=> 2-methylbutanoyl-ACP,2-methylbutyryl-ACP + CoA  (cytosol)
   Genes: fabD [WP_001044779.1] or SAG0373_RS0103040

3. 12-methyl-tetra-decanoyl-ACP[acyl-carrier-protein] transferase, EC 2.3.1.180
   12-methyl-tetra-decanoyl-ACP + CoA <=> acyl carrier protein + fa4coa,Anteiso-C15:0 CoA Anteisopentadecanoyl-CoA  (cytosol)
   Genes: SAG0373_RS0103040 or fabD [WP_001044779.1]

4. 2-methylpropionyl-CoA[acyl-carrier-protein] transferase, EC 2.3.1.180
   acyl carrier protein + isobutyryl-CoA(4-) <=> 2-methylpropionyl-ACP,isobutyryl-ACP + CoA  (cytosol)
   Genes: SAG0373_RS0103040 or fabD [WP_001044779.1]

5. 14-methyl-pentadecanoyl-ACP[acyl-carrier-protein] transferase, EC 2.3.1.180
   14-methyl-pentadecanoyl-ACP + CoA <=> acyl carrier protein + fa6coa,Iso-C16:0 CoA Isohexadecanoyl-CoA  (cytosol)
   Genes: fabD [WP_001044779.1] or SAG0373_RS0103040

6. 15-methyl-hexa-decanoyl-ACP[acyl-carrier-protein] transferase, EC 2.3.1.180
   15-methyl-hexa-decanoyl-ACP + CoA <=> acyl carrier protein + fa11coa, Iso-C17:0 CoA Isoheptadecanoyl-CoA  (cytosol)
   Genes: SAG0373_RS0103040 or fabD [WP_001044779.1]

7. 13-methyl-tetra-decanoyl-ACP[acyl-carrier-protein] transferase, EC 2.3.1.180
   13-methyl-tetra-decanoyl-ACP + CoA <=> acyl carrier protein + fa3coa,Iso-C15:0 CoA Isopentadecanoyl-CoA  (cytosol)
   Genes: SAG0373_RS0103040 or fabD [WP_001044779.1]

8. 12-methyl-tridecanoyl-ACP[acyl-carrier-protein] transferase, EC 2.3.1.180
   12-methyl-tridecanoyl-ACP + CoA <=> acyl carrier protein + fa1coa,Iso-C14:0 CoA Isotetradecanoyl-CoA  (cytosol)
   Genes: fabD [WP_001044779.1] or SAG0373_RS0103040

9. 3-methylbutanoyl-CoA[acyl-carrier-protein] transferase, EC 2.3.1.180
   acyl carrier protein + Isovaleryl-CoA <=> 3-methylbutanoyl-ACP,isovaleryl-ACP + CoA  (cytosol)
   Genes: fabD [WP_001044779.1] or SAG0373_RS0103040

10. hexadecanoyl-ACP[acyl-carrier-protein] transferase, EC 2.3.1.180
   CoA + Palmitoyl-ACP (n-C16:0ACP) <=> acyl carrier protein + Palmitoyl-CoA (n-C16:0CoA)  (cytosol)
   Genes: fabD [WP_001044779.1] or SAG0373_RS0103040

11. stearyl-ACP[acyl-carrier-protein] transferase, EC 2.3.1.180
   CoA + Octadecanoyl-ACP (n-C18:0ACP) <=> acyl carrier protein + Stearoyl-CoA (n-C18:0CoA)  (cytosol)
   Genes: fabD [WP_001044779.1] or SAG0373_RS0103040

12. tetradecanoyl-ACP[acyl-carrier-protein] transferase, EC 2.3.1.180
   CoA + Myristoyl-ACP (n-C14:0ACP) <=> acyl carrier protein + Tetradecanoyl-CoA (n-C14:0CoA)  (cytosol)
   Genes: SAG0373_RS0103040 or fabD [WP_001044779.1]

13. myristoyl-1-acylglycerol-3-phosphate O-acyltransferase, EC 2.3.1.51
   1-tetradecanoyl-sn-glycerol 3-phosphate + Tetradecanoyl-CoA (n-C14:0CoA) => CoA + 1,2-ditetradecanoyl-sn-glycerol 3-phosphate  (cytosol)
   Genes: SAG0373_RS0101045

14. CDP-diacylglycerol synthetase (n-C14:0), EC 2.7.7.41
   CTP + H+ + 1,2-ditetradecanoyl-sn-glycerol 3-phosphate => CDP-1,2-ditetradecanoylglycerol + Diphosphate  (cytosol)
   Genes: QOR44_RS09075 [WP_000664686.1] or SAG0373_RS0107775

15. Phosphatidylglycerol synthase (n-C14:0), EC 2.7.8.5
   CDP-1,2-ditetradecanoylglycerol + Glycerol 3-phosphate => CMP + H+ + Phosphatidylglycerophosphate (ditetradecanoyl, n-C14:0)  (cytosol)
   Genes: WP_000976003.1 or SAG0373_RS0103700

16. phosphatidylglycerol phosphate phosphatase (n-C14:0), EC 3.1.3.27
   H2O + Phosphatidylglycerophosphate (ditetradecanoyl, n-C14:0) => Phosphatidylglycerol (ditetradecanoyl, n-C14:0) + phosphate  (cytosol)
   Genes: SAG0373_RS0108480

17. myristoyl-cardiolipin synthase, EC 2.7.8.-
   2 Phosphatidylglycerol (ditetradecanoyl, n-C14:0) <=> cardiolipin (tetratetradecanoyl, n-C14:0) + Glycerol  (cytosol)
   Genes: SAG0373_RS0103950

18. palmitoyl-cardiolipin synthase, EC 2.7.8.-
   2 Phosphatidylglycerol (dihexadecanoyl, n-C16:0) <=> cardiolipin (tetrahexadecanoyl, n-C16:0) + Glycerol  (cytosol)
   Genes: SAG0373_RS0103950

19. stearoyl-cardiolipin synthase, EC 2.7.8.-
   2 Phosphatidylglycerol (dioctadecanoyl, n-C18:0) <=> cardiolipin (tetraoctadecanoyl, n-C18:0) + Glycerol  (cytosol)
   Genes: SAG0373_RS0103950

20. anteisopentadecanoyl-cardiolipin synthase, EC 2.7.8.-
   2 Phosphatidylglycerol (12-methyl-tetradecanoyl, anteiso-C15) <=> cardiolipin (12-methyl-tetradecanoyl, anteiso-C15) + Glycerol  (cytosol)
   Genes: SAG0373_RS0103950

21. anteisoheptadecanoyl-cardiolipin synthase, EC 2.7.8.-
   2 Phosphatidylglycerol (14-methyl-hexadecanoyl, anteiso-C17) <=> cardiolipin (14-methyl-hexadecanoyl, anteiso-C17) + Glycerol  (cytosol)
   Genes: SAG0373_RS0103950

22. isotetradecanoyl-cardiolipin synthase, EC 2.7.8.-
   2 Phosphatidylglycerol (12-methyltridecanoyl, iso-C14) <=> cardiolipin (12-methyl-tridecanoyl, iso-C14) + Glycerol  (cytosol)
   Genes: SAG0373_RS0103950

23. isopentadecanoyl-cardiolipin synthase, EC 2.7.8.-
   2 Phosphatidylglycerol (13-methyltetradecanoyl, iso-C15) <=> cardiolipin (13-methyl-tetradecanoyl, iso-C15) + Glycerol  (cytosol)
   Genes: SAG0373_RS0103950

24. isohexadecanoyl-cardiolipin synthase, EC 2.7.8.-
   2 Phosphatidylglycerol (14-methylpentadecanoyl, iso-C16) <=> cardiolipin (14-methyl-pentadecanoyl, iso-C16) + Glycerol  (cytosol)
   Genes: SAG0373_RS0103950

25. isoheptadecanoyl-cardiolipin synthase, EC 2.7.8.-
   2 Phosphatidylglycerol (15-methyl-hexadecanoyl, iso-C17) <=> cardiolipin (15-methyl-hexadecanoyl, iso-C17) + Glycerol  (cytosol)
   Genes: SAG0373_RS0103950

26. Glycerol dehydrogenase, EC 1.1.1.6
   Glycerol + NAD+ => glycerone + H+ + NADH  (cytosol)
   Genes: (QOR44_RS01865 [WP_000862118.1] or SAG0373_RS0104850 or SAG0373_RS0102575 or QOR44_RS09470 [WP_000210838.1]) or (QOR44_RS09470 [WP_000210838.1] or SAG0373_RS0102575 or SAG0373_RS0104850 or QOR44_RS01865 [WP_000862118.1])

27. Glycerol Kinase, EC 2.7.1.30
   ATP + Glycerol => ADP + Glycerol 3-phosphate + H+  (cytosol)
   Genes: glpK [WP_000093527.1] or SAG0373_RS0104560

28. glycerol-3-phosphate acyltransferase (C12:0), EC 2.3.1.15
   Dodecanoyl-ACP (n-C12:0ACP) + Glycerol 3-phosphate => 1-acyl-sn-glycerol 3-phosphate(2-) + acyl carrier protein  (cytosol)
   Genes: WP_001021319.1 or (SAG0373_RS0107105 and SAG0373_RS0106395)

29. 1-tetradecanoyl-sn-glycerol 3-phosphate O-acyltransferase (n-C12:0), EC 2.3.1.51
   1-acyl-sn-glycerol 3-phosphate(2-) + Dodecanoyl-ACP (n-C12:0ACP) => acyl carrier protein + 1,2-didodecanoyl-sn-glycerol 3-phosphate  (cytosol)
   Genes: SAG0373_RS0101045

30. CDP-diacylglycerol synthetase (n-C12:0), EC 2.7.7.41
   CTP + H+ + 1,2-didodecanoyl-sn-glycerol 3-phosphate => CDP-1,2-didodecanoylglycerol + Diphosphate  (cytosol)
   Genes: SAG0373_RS0107775 or QOR44_RS09075 [WP_000664686.1]

31. Phosphatidylglycerol synthase (n-C12:0), EC 2.7.8.5
   CDP-1,2-didodecanoylglycerol + Glycerol 3-phosphate => CMP + H+ + Phosphatidylglycerophosphate (didodecanoyl, n-C12:0)  (cytosol)
   Genes: SAG0373_RS0103700 or WP_000976003.1

32. phosphatidylglycerol phosphate phosphatase (n-C14:0), EC 3.1.3.27
   H2O + Phosphatidylglycerophosphate (didodecanoyl, n-C12:0) => Phosphatidylglycerol (didodecanoyl, n-C12:0) + phosphate  (cytosol)
   Genes: SAG0373_RS0108480

33. glycerol-3-phosphate acyltransferase (C14:0), EC 2.3.1.15
   Glycerol 3-phosphate + Myristoyl-ACP (n-C14:0ACP) => 1-tetradecanoyl-sn-glycerol 3-phosphate + acyl carrier protein  (cytosol)
   Genes: WP_001021319.1 or (SAG0373_RS0106395 and SAG0373_RS0107105)

34. 1-tetradecanoyl-sn-glycerol 3-phosphate O-acyltransferase (n-C14:0), EC 2.3.1.51
   1-tetradecanoyl-sn-glycerol 3-phosphate + Myristoyl-ACP (n-C14:0ACP) => acyl carrier protein + 1,2-ditetradecanoyl-sn-glycerol 3-phosphate  (cytosol)
   Genes: SAG0373_RS0101045

35. glycerol-3-phosphate acyltransferase (C14:1), EC 2.3.1.15
   Glycerol 3-phosphate + cis-tetradec-7-enoyl-[acyl-carrier protein] (n-C14:1) => 1-tetradec-7-enoyl-sn-glycerol 3-phosphate + acyl carrier protein  (cytosol)
   Genes: WP_001021319.1 or (SAG0373_RS0107105 and SAG0373_RS0106395)

36. 1-tetradec-7-enoyl-sn-glycerol 3-phosphate O-acyltransferase (n-C14:1), EC 2.3.1.51
   1-tetradec-7-enoyl-sn-glycerol 3-phosphate + cis-tetradec-7-enoyl-[acyl-carrier protein] (n-C14:1) => acyl carrier protein + 1,2-ditetradec-7-enoyl-sn-glycerol 3-phosphate  (cytosol)
   Genes: SAG0373_RS0101045

37. CDP-diacylglycerol synthetase (n-C14:1), EC 2.7.7.41
   CTP + H+ + 1,2-ditetradec-7-enoyl-sn-glycerol 3-phosphate => CDP-1,2-ditetradec-7-enoylglycerol + Diphosphate  (cytosol)
   Genes: SAG0373_RS0107775 or QOR44_RS09075 [WP_000664686.1]

38. Phosphatidylglycerol synthase (n-C14:1), EC 2.7.8.5
   CDP-1,2-ditetradec-7-enoylglycerol + Glycerol 3-phosphate => CMP + H+ + Phosphatidylglycerophosphate (ditetradec-7-enoyl, n-C14:1)  (cytosol)
   Genes: WP_000976003.1 or SAG0373_RS0103700

39. phosphatidylglycerol phosphate phosphatase (n-C14:1), EC 3.1.3.27
   H2O + Phosphatidylglycerophosphate (ditetradec-7-enoyl, n-C14:1) => Phosphatidylglycerol (ditetradec-7-enoyl, n-C14:1) + phosphate  (cytosol)
   Genes: SAG0373_RS0108480

40. glycerol-3-phosphate acyltransferase (C16:0), EC 2.3.1.15
   Glycerol 3-phosphate + Palmitoyl-ACP (n-C16:0ACP) => 1-hexadecanoyl-sn-glycerol 3-phosphate + acyl carrier protein  (cytosol)
   Genes: WP_001021319.1 or (SAG0373_RS0106395 and SAG0373_RS0107105)

41. palmitoyl-1-acylglycerol-3-phosphate O-acyltransferase, EC 2.3.1.51
   1-hexadecanoyl-sn-glycerol 3-phosphate + Palmitoyl-CoA (n-C16:0CoA) => CoA + 1,2-dihexadecanoyl-sn-glycerol 3-phosphate  (cytosol)
   Genes: SAG0373_RS0101045

42. CDP-diacylglycerol synthetase (n-C16:0), EC 2.7.7.41
   CTP + H+ + 1,2-dihexadecanoyl-sn-glycerol 3-phosphate => CDP-1,2-dihexadecanoylglycerol + Diphosphate  (cytosol)
   Genes: SAG0373_RS0107775 or QOR44_RS09075 [WP_000664686.1]

43. Phosphatidylglycerol synthase (n-C16:0), EC 2.7.8.5
   CDP-1,2-dihexadecanoylglycerol + Glycerol 3-phosphate => CMP + H+ + Phosphatidylglycerophosphate (dihexadecanoyl, n-C16:0)  (cytosol)
   Genes: WP_000976003.1 or SAG0373_RS0103700

44. phosphatidylglycerol phosphate phosphatase (n-C16:0), EC 3.1.3.27
   H2O + Phosphatidylglycerophosphate (dihexadecanoyl, n-C16:0) => Phosphatidylglycerol (dihexadecanoyl, n-C16:0) + phosphate  (cytosol)
   Genes: SAG0373_RS0108480

45. 1-hexadecanoyl-sn-glycerol 3-phosphate O-acyltransferase (n-C16:0), EC 2.3.1.51
   1-hexadecanoyl-sn-glycerol 3-phosphate + Palmitoyl-ACP (n-C16:0ACP) => acyl carrier protein + 1,2-dihexadecanoyl-sn-glycerol 3-phosphate  (cytosol)
   Genes: SAG0373_RS0101045

46. glycerol-3-phosphate acyltransferase (C16:1), EC 2.3.1.15
   Glycerol 3-phosphate + cis-hexadec-9-enoyl-[acyl-carrier protein] (n-C16:1) => 1-hexadec-9-enoyl-sn-glycerol 3-phosphate + acyl carrier protein  (cytosol)
   Genes: WP_001021319.1 or (SAG0373_RS0107105 and SAG0373_RS0106395)

47. 1-hexadec-7-enoyl-sn-glycerol 3-phosphate O-acyltransferase (n-C16:1), EC 2.3.1.51
   1-hexadec-9-enoyl-sn-glycerol 3-phosphate + cis-hexadec-9-enoyl-[acyl-carrier protein] (n-C16:1) => acyl carrier protein + 1,2-dihexadec-9-enoyl-sn-glycerol 3-phosphate  (cytosol)
   Genes: SAG0373_RS0101045

48. CDP-diacylglycerol synthetase (n-C16:1), EC 2.7.7.41
   CTP + H+ + 1,2-dihexadec-9-enoyl-sn-glycerol 3-phosphate => CDP-1,2-dihexadec-9-enoylglycerol + Diphosphate  (cytosol)
   Genes: SAG0373_RS0107775 or QOR44_RS09075 [WP_000664686.1]

49. Phosphatidylglycerol synthase (n-C16:1), EC 2.7.8.5
   CDP-1,2-dihexadec-9-enoylglycerol + Glycerol 3-phosphate => CMP + H+ + Phosphatidylglycerophosphate (dihexadec-9-enoyl, n-C16:1)  (cytosol)
   Genes: SAG0373_RS0103700 or WP_000976003.1

50. phosphatidylglycerol phosphate phosphatase (n-C16:1), EC 3.1.3.27
   H2O + Phosphatidylglycerophosphate (dihexadec-9-enoyl, n-C16:1) => Phosphatidylglycerol (dihexadec-9-enoyl, n-C16:1) + phosphate  (cytosol)
   Genes: SAG0373_RS0108480

51. glycerol-3-phosphate acyltransferase (C18:0), EC 2.3.1.15
   Glycerol 3-phosphate + Octadecanoyl-ACP (n-C18:0ACP) => 1-octadecanoyl-sn-glycerol 3-phosphate + acyl carrier protein  (cytosol)
   Genes: WP_001021319.1 or (SAG0373_RS0106395 and SAG0373_RS0107105)

52. stearoyl-1-acylglycerol-3-phosphate O-acyltransferase, EC 2.3.1.51
   1-octadecanoyl-sn-glycerol 3-phosphate + Stearoyl-CoA (n-C18:0CoA) => CoA + 1,2-dioctadecanoyl-sn-glycerol 3-phosphate  (cytosol)
   Genes: SAG0373_RS0101045

53. CDP-diacylglycerol synthetase (n-C18:0), EC 2.7.7.41
   CTP + H+ + 1,2-dioctadecanoyl-sn-glycerol 3-phosphate => CDP-1,2-dioctadecanoylglycerol + Diphosphate  (cytosol)
   Genes: QOR44_RS09075 [WP_000664686.1] or SAG0373_RS0107775

54. Phosphatidylglycerol synthase (n-C18:0), EC 2.7.8.5
   CDP-1,2-dioctadecanoylglycerol + Glycerol 3-phosphate => CMP + H+ + Phosphatidylglycerophosphate (dioctadecanoyl, n-C18:0)  (cytosol)
   Genes: SAG0373_RS0103700 or WP_000976003.1

55. phosphatidylglycerol phosphate phosphatase (n-C18:0), EC 3.1.3.27
   H2O + Phosphatidylglycerophosphate (dioctadecanoyl, n-C18:0) => Phosphatidylglycerol (dioctadecanoyl, n-C18:0) + phosphate  (cytosol)
   Genes: SAG0373_RS0108480

56. Phosphatidylserine syntase (n-C18:0), EC 2.7.8.8
   CDP-1,2-dioctadecanoylglycerol + L-serine => CMP + H+ + phosphatidylserine (dioctadecanoyl, n-C18:0)  (cytosol)

57. Phosphatidylserine decarboxylase (n-C18:0), EC 4.1.1.65
   H+ + phosphatidylserine (dioctadecanoyl, n-C18:0) => CO2 + phosphatidylethanolamine (dioctadecanoyl, n-C18:0)  (cytosol)

58. Phosphatidate phosphatase (n-C18:0), EC 3.1.3.4
   H2O + 1,2-dioctadecanoyl-sn-glycerol 3-phosphate => 1,2-Diacyl-sn-glycerol (dioctadecanoyl, n-C18:0) + phosphate  (cytosol)

59. diacylglycerol kinase (n-C18:0), EC 2.7.1.107
   1,2-Diacyl-sn-glycerol (dioctadecanoyl, n-C18:0) + ATP => ADP + H+ + 1,2-dioctadecanoyl-sn-glycerol 3-phosphate  (cytosol)
   Genes: WP_000744288.1 or WP_000833762.1 or SAG0373_RS0108685

60. 1-octadecanoyl-sn-glycerol 3-phosphate O-acyltransferase (n-C18:0), EC 2.3.1.51
   1-octadecanoyl-sn-glycerol 3-phosphate + Octadecanoyl-ACP (n-C18:0ACP) => acyl carrier protein + 1,2-dioctadecanoyl-sn-glycerol 3-phosphate  (cytosol)
   Genes: SAG0373_RS0101045

61. glycerol-3-phosphate acyltransferase (C18:1), EC 2.3.1.15
   Glycerol 3-phosphate + cis-octadec-11-enoyl-[acyl-carrier protein] (n-C18:1) => 1-octadec-11-enoyl-sn-glycerol 3-phosphate + acyl carrier protein  (cytosol)
   Genes: WP_001021319.1 or (SAG0373_RS0106395 and SAG0373_RS0107105)

62. 1-octadec-7-enoyl-sn-glycerol 3-phosphate O-acyltransferase (n-C18:1), EC 2.3.1.51
   1-octadec-11-enoyl-sn-glycerol 3-phosphate + cis-octadec-11-enoyl-[acyl-carrier protein] (n-C18:1) => acyl carrier protein + 1,2-dioctadec-11-enoyl-sn-glycerol 3-phosphate  (cytosol)
   Genes: SAG0373_RS0101045

63. CDP-diacylglycerol synthetase (n-C18:1), EC 2.7.7.41
   CTP + H+ + 1,2-dioctadec-11-enoyl-sn-glycerol 3-phosphate => CDP-1,2-dioctadec-11-enoylglycerol + Diphosphate  (cytosol)
   Genes: SAG0373_RS0107775 or QOR44_RS09075 [WP_000664686.1]

64. Phosphatidylglycerol synthase (n-C18:1), EC 2.7.8.5
   CDP-1,2-dioctadec-11-enoylglycerol + Glycerol 3-phosphate => CMP + H+ + Phosphatidylglycerophosphate (dioctadec-11-enoyl, n-C18:1)  (cytosol)
   Genes: SAG0373_RS0103700 or WP_000976003.1

65. phosphatidylglycerol phosphate phosphatase (n-C18:1), EC 3.1.3.27
   H2O + Phosphatidylglycerophosphate (dioctadec-11-enoyl, n-C18:1) => Phosphatidylglycerol (dioctadec-11-enoyl, n-C18:1) + phosphate  (cytosol)
   Genes: SAG0373_RS0108480

66. anteisopentadecanoyl-glycerol-3-phosphate O-acyltransferase, EC 2.3.1.15
   fa4coa,Anteiso-C15:0 CoA Anteisopentadecanoyl-CoA + Glycerol 3-phosphate + H+ => 1-anteisopentadecanoyl-sn-glycerol 3-phosphate (12-methyl-tetradecanoyl, anteiso-C15) + CoA  (cytosol)
   Genes: WP_001021319.1 or (SAG0373_RS0106395 and SAG0373_RS0107105)

67. anteisopentadecanoyl-1-acylglycerol-3-phosphate O-acyltransferase, EC 2.3.1.51
   1-anteisopentadecanoyl-sn-glycerol 3-phosphate (12-methyl-tetradecanoyl, anteiso-C15) + fa4coa,Anteiso-C15:0 CoA Anteisopentadecanoyl-CoA => CoA + H+ + 1,2-dianteisopentadecanoyl-sn-glycerol 3-phosphate (12-methyl-tetradecanoyl, anteiso-C15)  (cytosol)
   Genes: SAG0373_RS0101045

68. anteisopentadecanoyl-phosphatidate cytidylyltransferase, EC 2.7.7.41
   CTP + H+ + 1,2-dianteisopentadecanoyl-sn-glycerol 3-phosphate (12-methyl-tetradecanoyl, anteiso-C15) => CDP-1,2-dianteisopentadecanoylglycerol (12-methyl-tetradecanoyl, anteiso-C15) + Diphosphate  (cytosol)
   Genes: SAG0373_RS0107775 or QOR44_RS09075 [WP_000664686.1]

69. anteisopentadecanoyl-CDPdiacylglycerolsn-glycerol-3-phosphate 3-phosphatidyltransferase, EC 2.7.8.5
   CDP-1,2-dianteisopentadecanoylglycerol (12-methyl-tetradecanoyl, anteiso-C15) + Glycerol 3-phosphate => CMP + H+ + Phosphatidylglycerophosphate (12-methyl-tetradecanoyl, anteiso-C15)  (cytosol)
   Genes: SAG0373_RS0103700 or WP_000976003.1

70. anteisopentadecanoyl-Phosphatidylglycerophosphate phosphohydrolase, EC 3.1.3.27
   H2O + Phosphatidylglycerophosphate (12-methyl-tetradecanoyl, anteiso-C15) => Phosphatidylglycerol (12-methyl-tetradecanoyl, anteiso-C15) + phosphate  (cytosol)
   Genes: SAG0373_RS0108480

71. anteisoheptadecanoyl-glycerol-3-phosphate O-acyltransferase, EC 2.3.1.15
   fa12coa,Anteiso-C17:0 CoA Anteisoheptadecanoyl-CoA + Glycerol 3-phosphate => 1-anteisoheptadecanoyl-sn-glycerol 3-phosphate (14-methyl-hexadecanoyl, anteiso-C17) + CoA  (cytosol)
   Genes: WP_001021319.1 or (SAG0373_RS0106395 and SAG0373_RS0107105)

72. anteisoheptadecanoyl-1-acylglycerol-3-phosphate O-acyltransferase, EC 2.3.1.51
   1-anteisoheptadecanoyl-sn-glycerol 3-phosphate (14-methyl-hexadecanoyl, anteiso-C17) + fa12coa,Anteiso-C17:0 CoA Anteisoheptadecanoyl-CoA => CoA + 1,2-dianteisoheptadecanoyl-sn-glycerol 3-phosphate (14-methyl-hexadecanoyl, anteiso-C17)  (cytosol)
   Genes: SAG0373_RS0101045

73. anteisoheptadecanoyl-phosphatidate cytidylyltransferase, EC 2.7.7.41
   CTP + H+ + 1,2-dianteisoheptadecanoyl-sn-glycerol 3-phosphate (14-methyl-hexadecanoyl, anteiso-C17) => CDP-1,2-dianteisoheptadecanoylglycerol (14-methyl-hexadecanoyl, anteiso-C17) + Diphosphate  (cytosol)
   Genes: SAG0373_RS0107775 or QOR44_RS09075 [WP_000664686.1]

74. anteisoheptadecanoyl-CDPdiacylglycerolsn-glycerol-3-phosphate 3-phosphatidyltransferase, EC 2.7.8.5
   CDP-1,2-dianteisoheptadecanoylglycerol (14-methyl-hexadecanoyl, anteiso-C17) + Glycerol 3-phosphate => CMP + H+ + Phosphatidylglycerophosphate (14-methyl-hexadecanoyl, anteiso-C17)  (cytosol)
   Genes: SAG0373_RS0103700 or WP_000976003.1

75. anteisoheptadecanoyl-Phosphatidylglycerophosphate phosphohydrolase, EC 3.1.3.27
   H2O + Phosphatidylglycerophosphate (14-methyl-hexadecanoyl, anteiso-C17) => Phosphatidylglycerol (14-methyl-hexadecanoyl, anteiso-C17) + phosphate  (cytosol)
   Genes: SAG0373_RS0108480

76. anteisoheptadecanoyl-CDPdiacylglycerol-serine O-phosphatidyltransferase, EC 2.7.8.8
   CDP-1,2-dianteisoheptadecanoylglycerol (14-methyl-hexadecanoyl, anteiso-C17) + L-serine => CMP + H+ + Phosphatidylserine (14-methyl-hexadecanoyl, anteiso-C17)  (cytosol)

77. anteisoheptadecanoyl-phosphatidylserine decarboxylase, EC 4.1.1.65
   H+ + Phosphatidylserine (14-methyl-hexadecanoyl, anteiso-C17) => CO2 + Phosphatidylethanolamine (14-methyl-hexadecanoyl, anteiso-C17)  (cytosol)

78. anteisoheptadecanoyl-phosphatidic acid phosphatase, EC 3.1.3.4
   H2O + 1,2-dianteisoheptadecanoyl-sn-glycerol 3-phosphate (14-methyl-hexadecanoyl, anteiso-C17) => 1,2-Dianteisoheptadecanoyl-sn-glycerol + phosphate  (cytosol)

79. anteisoheptadecanoyl-UDP-glucosyltransferase (monoglucosyl)
   1,2-Dianteisoheptadecanoyl-sn-glycerol + UDPglucose <=> H+ + Monoglucosyl-1,2 dianteisoheptadecanoylglycerol + UDP  (cytosol)

80. anteisoheptadecanoyl-UDP-glucosyltransferase (diglucosyl)
   Monoglucosyl-1,2 dianteisoheptadecanoylglycerol + UDPglucose <=> Diglucosyl-1,2 dianteisoheptadecanoylglycerol + H+ + UDP  (cytosol)

81. anteisoheptadecanoyl-Diacylglycerol kinase, EC 2.7.1.107
   1,2-Dianteisoheptadecanoyl-sn-glycerol + ATP => ADP + H+ + 1,2-dianteisoheptadecanoyl-sn-glycerol 3-phosphate (14-methyl-hexadecanoyl, anteiso-C17)  (cytosol)
   Genes: WP_000744288.1 or WP_000833762.1 or SAG0373_RS0108685

82. isotetradecanoyl-glycerol-3-phosphate O-acyltransferase, EC 2.3.1.15
   Glycerol 3-phosphate + H+ + fa1coa,Iso-C14:0 CoA Isotetradecanoyl-CoA => 1-isotetradecanoyl-sn-glycerol 3-phosphate (12-methyl-tridecanoyl, iso-C14) + CoA  (cytosol)
   Genes: WP_001021319.1 or (SAG0373_RS0106395 and SAG0373_RS0107105)

83. isotetradecanoyl-1-acylglycerol-3-phosphate O-acyltransferase, EC 2.3.1.51
   1-isotetradecanoyl-sn-glycerol 3-phosphate (12-methyl-tridecanoyl, iso-C14) + fa1coa,Iso-C14:0 CoA Isotetradecanoyl-CoA => CoA + H+ + 1,2-diisotetradecanoyl-sn-glycerol 3-phosphate (12-methyl-tridecanoyl, iso-C14)  (cytosol)
   Genes: SAG0373_RS0101045

84. isotetradecanoyl-phosphatidate cytidylyltransferase, EC 2.7.7.41
   CTP + H+ + 1,2-diisotetradecanoyl-sn-glycerol 3-phosphate (12-methyl-tridecanoyl, iso-C14) => CDP-1,2-diisotetradecanoylglycerol (12-methyl-tridecanoyl, iso-C14) + Diphosphate  (cytosol)
   Genes: QOR44_RS09075 [WP_000664686.1] or SAG0373_RS0107775

85. isotetradecanoyl-CDPdiacylglycerolsn-glycerol-3-phosphate 3-phosphatidyltransferase, EC 2.7.8.5
   CDP-1,2-diisotetradecanoylglycerol (12-methyl-tridecanoyl, iso-C14) + Glycerol 3-phosphate => CMP + H+ + Phosphatidylglycerophosphate (12-methyltridecanoyl, iso-C14)  (cytosol)
   Genes: WP_000976003.1 or SAG0373_RS0103700

86. isotetradecanoyl-Phosphatidylglycerophosphate phosphohydrolase, EC 3.1.3.27
   H2O + Phosphatidylglycerophosphate (12-methyltridecanoyl, iso-C14) => Phosphatidylglycerol (12-methyltridecanoyl, iso-C14) + phosphate  (cytosol)
   Genes: SAG0373_RS0108480

87. isopentadecanoyl-glycerol-3-phosphate O-acyltransferase, EC 2.3.1.15
   Glycerol 3-phosphate + H+ + fa3coa,Iso-C15:0 CoA Isopentadecanoyl-CoA => 1-isopentadecanoyl-sn-glycerol 3-phosphate (13-methyl-tetradecanoyl, iso-C15) + CoA  (cytosol)
   Genes: WP_001021319.1 or (SAG0373_RS0107105 and SAG0373_RS0106395)

88. isopentadecanoyl-1-acylglycerol-3-phosphate O-acyltransferase, EC 2.3.1.51
   1-isopentadecanoyl-sn-glycerol 3-phosphate (13-methyl-tetradecanoyl, iso-C15) + fa3coa,Iso-C15:0 CoA Isopentadecanoyl-CoA => CoA + H+ + 1,2-diisopentadecanoyl-sn-glycerol 3-phosphate (13-methyl-tetradecanoyl, iso-C15)  (cytosol)
   Genes: SAG0373_RS0101045

89. isopentadecanoyl-phosphatidate cytidylyltransferase, EC 2.7.7.41
   CTP + H+ + 1,2-diisopentadecanoyl-sn-glycerol 3-phosphate (13-methyl-tetradecanoyl, iso-C15) => CDP-1,2-diisopentadecanoylglycerol (13-methyl-tetradecanoyl, iso-C15) + Diphosphate  (cytosol)
   Genes: SAG0373_RS0107775 or QOR44_RS09075 [WP_000664686.1]

90. isopentadecanoyl-CDPdiacylglycerolsn-glycerol-3-phosphate 3-phosphatidyltransferase, EC 2.7.8.5
   CDP-1,2-diisopentadecanoylglycerol (13-methyl-tetradecanoyl, iso-C15) + Glycerol 3-phosphate => CMP + H+ + Phosphatidylglycerophosphate (13-methyltetradecanoyl, iso-C15)  (cytosol)
   Genes: SAG0373_RS0103700 or WP_000976003.1

91. isopentadecanoyl-Phosphatidylglycerophosphate phosphohydrolase, EC 3.1.3.27
   H2O + Phosphatidylglycerophosphate (13-methyltetradecanoyl, iso-C15) => Phosphatidylglycerol (13-methyltetradecanoyl, iso-C15) + phosphate  (cytosol)
   Genes: SAG0373_RS0108480

92. isohexadecanoyl-glycerol-3-phosphate O-acyltransferase, EC 2.3.1.15
   Glycerol 3-phosphate + H+ + fa6coa,Iso-C16:0 CoA Isohexadecanoyl-CoA => 1-isohexadecanoyl-sn-glycerol 3-phosphate (14-methyl-pentadecanoyl, iso-C16) + CoA  (cytosol)
   Genes: WP_001021319.1 or (SAG0373_RS0106395 and SAG0373_RS0107105)

93. isohexadecanoyl-1-acylglycerol-3-phosphate O-acyltransferase, EC 2.3.1.51
   1-isohexadecanoyl-sn-glycerol 3-phosphate (14-methyl-pentadecanoyl, iso-C16) + fa6coa,Iso-C16:0 CoA Isohexadecanoyl-CoA => CoA + H+ + 1,2-diisohexadecanoyl-sn-glycerol 3-phosphate (14-methyl-pentadecanoyl, iso-C16)  (cytosol)
   Genes: SAG0373_RS0101045

94. isohexadecanoyl-phosphatidate cytidylyltransferase, EC 2.7.7.41
   CTP + H+ + 1,2-diisohexadecanoyl-sn-glycerol 3-phosphate (14-methyl-pentadecanoyl, iso-C16) => CDP-1,2-diisohexadecanoylglycerol (14-methyl-pentadecanoyl, iso-C16) + Diphosphate  (cytosol)
   Genes: QOR44_RS09075 [WP_000664686.1] or SAG0373_RS0107775

95. isohexadecanoyl-CDPdiacylglycerolsn-glycerol-3-phosphate 3-phosphatidyltransferase, EC 2.7.8.5
   CDP-1,2-diisohexadecanoylglycerol (14-methyl-pentadecanoyl, iso-C16) + Glycerol 3-phosphate => CMP + H+ + Phosphatidylglycerophosphate (14-methylpentadecanoyl, iso-C16)  (cytosol)
   Genes: WP_000976003.1 or SAG0373_RS0103700

96. isohexadecanoyl-Phosphatidylglycerophosphate phosphohydrolase, EC 3.1.3.27
   H2O + Phosphatidylglycerophosphate (14-methylpentadecanoyl, iso-C16) => Phosphatidylglycerol (14-methylpentadecanoyl, iso-C16) + phosphate  (cytosol)
   Genes: SAG0373_RS0108480

97. isoheptadecanoyl-glycerol-3-phosphate O-acyltransferase, EC 2.3.1.15
   Glycerol 3-phosphate + fa11coa, Iso-C17:0 CoA Isoheptadecanoyl-CoA => 1-isoheptadecanoyl-sn-glycerol 3-phosphate (15-methyl-hexadecanoyl, iso-C17) + CoA  (cytosol)
   Genes: WP_001021319.1 or (SAG0373_RS0107105 and SAG0373_RS0106395)

98. isoheptadecanoyl-1-acylglycerol-3-phosphate O-acyltransferase, EC 2.3.1.51
   1-isoheptadecanoyl-sn-glycerol 3-phosphate (15-methyl-hexadecanoyl, iso-C17) + fa11coa, Iso-C17:0 CoA Isoheptadecanoyl-CoA => CoA + 1,2-diisoheptadecanoyl-sn-glycerol 3-phosphate (15-methyl-hexadecanoyl, iso-C17)  (cytosol)
   Genes: SAG0373_RS0101045

99. isoheptadecanoyl-phosphatidate cytidylyltransferase, EC 2.7.7.41
   CTP + H+ + 1,2-diisoheptadecanoyl-sn-glycerol 3-phosphate (15-methyl-hexadecanoyl, iso-C17) => CDP-1,2-diisoheptadecanoylglycerol (15-methyl-hexadecanoyl, iso-C17) + Diphosphate  (cytosol)
   Genes: SAG0373_RS0107775 or QOR44_RS09075 [WP_000664686.1]

100. isoheptadecanoyl-CDPdiacylglycerolsn-glycerol-3-phosphate 3-phosphatidyltransferase, EC 2.7.8.5
   CDP-1,2-diisoheptadecanoylglycerol (15-methyl-hexadecanoyl, iso-C17) + Glycerol 3-phosphate => CMP + H+ + Phosphatidylglycerophosphate (15-methyl-hexadecanoyl, iso-C17)  (cytosol)
   Genes: WP_000976003.1 or SAG0373_RS0103700

101. isoheptadecanoyl-Phosphatidylglycerophosphate phosphohydrolase, EC 3.1.3.27
   H2O + Phosphatidylglycerophosphate (15-methyl-hexadecanoyl, iso-C17) => Phosphatidylglycerol (15-methyl-hexadecanoyl, iso-C17) + phosphate  (cytosol)
   Genes: SAG0373_RS0108480

102. isoheptadecanoyl-CDPdiacylglycerol-serine O-phosphatidyltransferase, EC 2.7.8.8
   CDP-1,2-diisoheptadecanoylglycerol (15-methyl-hexadecanoyl, iso-C17) + L-serine => CMP + H+ + Phosphatidylserine (15-methyl-hexadecanoyl, iso-C17)  (cytosol)

103. isoheptadecanoyl-phosphatidylserine decarboxylase, EC 4.1.1.65
   H+ + Phosphatidylserine (15-methyl-hexadecanoyl, iso-C17) => CO2 + Phosphatidylethanolamine (15-methyl-hexadecanoyl, iso-C17)  (cytosol)

104. isoheptadecanoyl-phosphatidic acid phosphatase, EC 3.1.3.4
   H2O + 1,2-diisoheptadecanoyl-sn-glycerol 3-phosphate (15-methyl-hexadecanoyl, iso-C17) => 1,2-Diisoheptadecanoyl-sn-glycerol + phosphate  (cytosol)

105. isoheptadecanoyl-Diacylglycerol kinase, EC 2.7.1.107
   1,2-Diisoheptadecanoyl-sn-glycerol + ATP => ADP + H+ + 1,2-diisoheptadecanoyl-sn-glycerol 3-phosphate (15-methyl-hexadecanoyl, iso-C17)  (cytosol)
   Genes: WP_000833762.1 or SAG0373_RS0108685 or WP_000744288.1

106. glycerol-3-phosphate cytidylyltransferase, EC 2.7.7.39
   CTP + Glycerol 3-phosphate + H+ => CDPglycerol + Diphosphate  (cytosol)

107. Glycerol-3-Phosphate Dehydrogenase (NAD), EC 1.1.1.94
   Glycerol 3-phosphate + NAD+ <=> Dihydroxyacetone phosphate + H+ + NADH  (cytosol)
   Genes: SAG0373_RS0103345 or SAG0373_RS0103345

108. Alkaline Phosphatase, EC 3.1.3.1
   Dihydroxyacetone phosphate + H2O => glycerone + phosphate  (cytosol)
   Genes: WP_000721268.1

109. glycerol-3-phosphate dehydrogenase (NADP), EC 1.1.1.94
   Glycerol 3-phosphate + NADP+ => Dihydroxyacetone phosphate + H+ + NADPH  (cytosol)
   Genes: SAG0373_RS0103345 or SAG0373_RS0103345

110. glycerol 3 phosphate oxidase, EC 1.1.3.21
   Glycerol 3-phosphate + O2 => Dihydroxyacetone phosphate + Hydrogen peroxide  (cytosol)
   Genes: WP_000396081.1 or SAG0373_RS0104565

111. apolipoprotein N acyl transferase, EC 2.3.1.-
   Acetyl-CoA + H2O + 2,3,4,5-Tetrahydrodipicolinate <=> N Acetyl L 2 amino 6 oxopimelate + CoA  (cytosol)
   Genes: 1154964.3.1253.peg

112. CTP:D-fructose-6-phosphate 1-phosphotransferase
   CTP + D-Fructose 6-phosphate <=> CDP + D-Fructose 1,6-bisphosphate + H+  (cytosol)
   Genes: SAG0373_RS0107955

113. diacylglycerol kinase (n-C12:0), EC 2.7.1.107
   1,2-Diacyl-sn-glycerol (didodecanoyl, n-C12:0) + ATP => ADP + H+ + 1,2-didodecanoyl-sn-glycerol 3-phosphate  (cytosol)
   Genes: WP_000833762.1 or WP_000744288.1 or SAG0373_RS0108685

114. diacylglycerol kinase (n-C14:0), EC 2.7.1.107
   1,2-Diacyl-sn-glycerol (ditetradecanoyl, n-C14:0) + ATP => ADP + H+ + 1,2-ditetradecanoyl-sn-glycerol 3-phosphate  (cytosol)
   Genes: WP_000833762.1 or SAG0373_RS0108685 or WP_000744288.1

115. diacylglycerol kinase (n-C14:1), EC 2.7.1.107
   1,2-Diacyl-sn-glycerol (ditetradec-7-enoyl, n-C14:1) + ATP => ADP + H+ + 1,2-ditetradec-7-enoyl-sn-glycerol 3-phosphate  (cytosol)
   Genes: SAG0373_RS0108685 or WP_000833762.1 or WP_000744288.1

116. diacylglycerol kinase (n-C16:0), EC 2.7.1.107
   1,2-Diacyl-sn-glycerol (dihexadecanoyl, n-C16:0) + ATP => ADP + H+ + 1,2-dihexadecanoyl-sn-glycerol 3-phosphate  (cytosol)
   Genes: WP_000833762.1 or SAG0373_RS0108685 or WP_000744288.1

117. diacylglycerol kinase (n-C16:1), EC 2.7.1.107
   1,2-Diacyl-sn-glycerol (dihexadec-9-enoyl, n-C16:1) + ATP => ADP + H+ + 1,2-dihexadec-9-enoyl-sn-glycerol 3-phosphate  (cytosol)
   Genes: WP_000744288.1 or WP_000833762.1 or SAG0373_RS0108685

118. diacylglycerol kinase (n-C18:1), EC 2.7.1.107
   1,2-Diacyl-sn-glycerol (dioctadec-11-enoyl, n-C18:1) + ATP => ADP + H+ + 1,2-dioctadec-11-enoyl-sn-glycerol 3-phosphate  (cytosol)
   Genes: WP_000744288.1 or WP_000833762.1 or SAG0373_RS0108685

119. Ethanolamine-Phosphate Cytidylyltransferase, EC 2.7.7.14
   (2-Aminoethyl)phosphonate + CTP + H+ => CMP-2-aminoethylphosphonate + Diphosphate  (cytosol)
   Genes: SAG0373_RS0109410

120. Glycerophosphodiester Phosphodiesterase (Glycerophosphocholine), EC 3.1.4.2, 3.1.4.46
   sn-Glycero-3-phosphocholine + H2O => Choline + Glycerol 3-phosphate + H+  (cytosol)
   Genes: WP_000942620.1 or SAG0373_RS0100665

121. Choline dehydrogenase (NADP)
   Choline + NADP+ <=> betaine aldehyde + H+ + NADPH  (cytosol)
   Genes: QOR44_RS07990 [WP_001200719.1] or SAG0373_RS0106565 or SAG0373_RS0106560

122. Choline Kinase, EC 2.7.1.32
   ATP + Choline => ADP + choline phosphate(1-) + H+  (cytosol)
   Genes: WP_000659719.1 or SAG0373_RS0102920

123. Glycerophosphodiester phosphodiesterase (Glycerophosphoethanolamine), EC 3.1.4.46
   sn-Glycero-3-phosphoethanolamine + H2O => Ethanolamine + Glycerol 3-phosphate + H+  (cytosol)
   Genes: WP_000942620.1 or SAG0373_RS0100665

124. Glycerophosphodiester phosphodiesterase (Glycerophosphoglycerol), EC 3.1.4.46
   Glycerophosphoglycerol + H2O => Glycerol 3-phosphate + Glycerol + H+  (cytosol)
   Genes: SAG0373_RS0100665 or WP_000942620.1

125. anteisopentadecanoyl-Diacylglycerol kinase, EC 2.7.1.107
   1,2-Dianteisopentadecanoyl-sn-glycerol + ATP => ADP + H+ + 1,2-dianteisopentadecanoyl-sn-glycerol 3-phosphate (12-methyl-tetradecanoyl, anteiso-C15)  (cytosol)
   Genes: WP_000744288.1 or WP_000833762.1 or SAG0373_RS0108685

126. isohexadecanoyl-Diacylglycerol kinase, EC 2.7.1.107
   1,2-Diisohexadecanoyl-sn-glycerol + ATP => ADP + H+ + 1,2-diisohexadecanoyl-sn-glycerol 3-phosphate (14-methyl-pentadecanoyl, iso-C16)  (cytosol)
   Genes: WP_000833762.1 or SAG0373_RS0108685 or WP_000744288.1

127. isopentadecanoyl-Diacylglycerol kinase, EC 2.7.1.107
   1,2-Diisopentadecanoyl-sn-glycerol + ATP => ADP + H+ + 1,2-diisopentadecanoyl-sn-glycerol 3-phosphate (13-methyl-tetradecanoyl, iso-C15)  (cytosol)
   Genes: WP_000833762.1 or WP_000744288.1 or SAG0373_RS0108685

128. isotetradecanoyl-Diacylglycerol kinase, EC 2.7.1.107
   1,2-Diisotetradecanoyl-sn-glycerol + ATP => ADP + H+ + 1,2-diisotetradecanoyl-sn-glycerol 3-phosphate (12-methyl-tridecanoyl, iso-C14)  (cytosol)
   Genes: WP_000833762.1 or SAG0373_RS0108685 or WP_000744288.1

129. Lysolecithin 2,3-acylmutase
   2-Acyl-Sn-Glycero-3-Phosphocholine <=> lysophosphatidylcholine  (cytosol)
   Genes: glmM [WP_000521427.1] or SAG0373_RS0101915

130. CTP:N-methylethanolamine-phosphate cytidylyltransferase
   N-methylethanolaminium phosphate(1-) + CTP + H+ <=> CDP-N-methylethanolamine + Diphosphate  (cytosol)
   Genes: SAG0373_RS0105650 or WP_011074745.1

131. Phosphoethanolamine Cytidyltransferase, EC 2.7.7.14
   CTP + O-phosphonatoethanaminium(1-) + H+ => CDP-ethanolamine(1-) + Diphosphate  (cytosol)
   Genes: SAG0373_RS0109410

132. Alkyl Acylglycerol Phosphoethanolamine Transferase
   1-alkyl 2-acylglycerol + CDP-ethanolamine(1-) + H+ => 1-alkyl 2-acylglycerol 3-phosphoethanolamine + CMP + H2O  (cytosol)
   Genes: mraY [WP_000480020.1] or SAG0373_RS0104635

Subsystem: Glycerophospholipid metabolism